# Biosynthesis of cofactors - Amycolatopsis acidiphila (part 2 of 2)
KEGG pathway aacd01240
Organism: Amycolatopsis acidiphila (Prokaryotes > Bacteria > Actinomycetota > Amycolatopsis)
Projected from a reference pathway through KEGG orthologs, so not all of it need apply to this organism.

Menaquinone biosynthesis, chorismate (+ polyprenyl-PP) => menaquinol (module M00116, partly present)
(1) Chorismate <=> Isochorismate. Reaction R01717. No gene is listed for this step.
(2) Isochorismate => 2-Succinyl-5-enolpyruvyl-6-hydroxy-3-cyclohexene-1-carboxylate. Isochorismate + 2-Oxoglutarate <=> 2-Succinyl-5-enolpyruvyl-6-hydroxy-3-cyclohexene-1-carboxylate + CO2 (R08165, EC 2.2.1.9). Catalysed by 2-succinyl-5-enolpyruvyl-6-hydroxy-3-cyclohexene-1-carboxylate synthase: menD (LWP59_02245).
(3) 2-Succinyl-5-enolpyruvyl-6-hydroxy-3-cyclohexene-1-carboxylate => (1R,6R)-6-Hydroxy-2-succinylcyclohexa-2,4-diene-1-carboxylate. Reaction R08166. No gene is listed for this step.
(4) (1R,6R)-6-Hydroxy-2-succinylcyclohexa-2,4-diene-1-carboxylate => 2-Succinylbenzoate. 2-Succinylbenzoate + H2O <=> (1R,6R)-6-Hydroxy-2-succinylcyclohexa-2,4-diene-1-carboxylate (R04031, EC 4.2.1.113). Catalysed by o-succinylbenzoate synthase: menC (LWP59_15835), menC (LWP59_16145), LWP59_35760.
(5) 2-Succinylbenzoate => 2-Succinylbenzoyl-CoA. ATP + 2-Succinylbenzoate + CoA <=> AMP + Diphosphate + 2-Succinylbenzoyl-CoA (R04030, EC 6.2.1.26). Catalysed by o-succinylbenzoate---CoA ligase: menE (LWP59_02235).
(6) 2-Succinylbenzoyl-CoA => 1,4-Dihydroxy-2-naphthoyl-CoA. 2-Succinylbenzoyl-CoA <=> 1,4-Dihydroxy-2-naphthoyl-CoA + H2O (R07263, EC 4.1.3.36). Catalysed by naphthoate synthase: LWP59_02240, menB (LWP59_12820).
(7) 1,4-Dihydroxy-2-naphthoyl-CoA => 1,4-Dihydroxy-2-naphthoate. Reaction R07262. No gene is listed for this step.
(8) 1,4-Dihydroxy-2-naphthoate + all-trans-Polyprenyl diphosphate => Demethylmenaquinol. all-trans-Polyprenyl diphosphate + 1,4-Dihydroxy-2-naphthoate <=> Demethylmenaquinol + Diphosphate + CO2 (R10757, EC 2.5.1.74). Catalysed by 1,4-dihydroxy-2-naphthoate polyprenyltransferase: LWP59_02225.
(9) Demethylmenaquinol => Menaquinol. Demethylmenaquinol + S-Adenosyl-L-methionine <=> Menaquinol + S-Adenosyl-L-homocysteine (R09736, EC 2.1.1.163). Catalysed by demethylmenaquinone methyltransferase / 2-methoxy-6-polyprenyl-1,4-benzoquinol methylase: LWP59_02305.

Thiamine biosynthesis, prokaryotes, AIR (+ DXP/glycine) => TMP/TPP (module M00895, partly present)
(1) Sulfur-carrier protein => Adenylyl-[sulfur-carrier protein]. Reaction R07459. No gene is listed for this step.
(2) Adenylyl-[sulfur-carrier protein] => Thiocarboxy-[sulfur-carrier protein]. Reaction R07461. No gene is listed for this step.
(3) New starting compound: Glycine => Iminoglycine. Glycine + Oxygen <=> Iminoglycine + Hydrogen peroxide (R07463, EC 1.4.3.19). Catalysed by glycine oxidase: thiO (LWP59_35880).
(4) 1-Deoxy-D-xylulose 5-phosphate + Iminoglycine + Thiocarboxy-[sulfur-carrier protein] => 2-[(2R,5Z)-2-Carboxy-4-methylthiazol-5(2H)-ylidene]ethyl phosphate. 1-Deoxy-D-xylulose 5-phosphate + Iminoglycine + Thiocarboxy-[sulfur-carrier protein] <=> 2-[(2R,5Z)-2-Carboxy-4-methylthiazol-5(2H)-ylidene]ethyl phosphate + Sulfur-carrier protein + 2 H2O (R10247, EC 2.8.1.10). Catalysed by thiazole synthase: LWP59_35870.
(5) 2-[(2R,5Z)-2-Carboxy-4-methylthiazol-5(2H)-ylidene]ethyl phosphate => 2-(2-Carboxy-4-methylthiazol-5-yl)ethyl phosphate. Reaction R09977. No gene is listed for this step.
(6) New starting compound: Aminoimidazole ribotide => 4-Amino-2-methyl-5-(phosphooxymethyl)pyrimidine. Aminoimidazole ribotide + S-Adenosyl-L-methionine <=> 4-Amino-2-methyl-5-(phosphooxymethyl)pyrimidine + 5'-Deoxyadenosine + L-Methionine + Formate + CO (R03472, EC 4.1.99.17). Catalysed by phosphomethylpyrimidine synthase: thiC (LWP59_35850).
(7) 4-Amino-2-methyl-5-(phosphooxymethyl)pyrimidine => 4-Amino-5-hydroxymethyl-2-methylpyrimidine diphosphate. ATP + 4-Amino-2-methyl-5-(phosphooxymethyl)pyrimidine <=> ADP + 4-Amino-5-hydroxymethyl-2-methylpyrimidine diphosphate (R04509, EC 2.7.4.7). Catalysed by hydroxymethylpyrimidine/phosphomethylpyrimidine kinase: thiD (LWP59_35855), thiD (LWP59_35860).
(8) 4-Amino-5-hydroxymethyl-2-methylpyrimidine diphosphate + 2-(2-Carboxy-4-methylthiazol-5-yl)ethyl phosphate => Thiamin monophosphate. 4-Amino-5-hydroxymethyl-2-methylpyrimidine diphosphate + 2-(2-Carboxy-4-methylthiazol-5-yl)ethyl phosphate <=> Thiamin monophosphate + Diphosphate + CO2 (R10712, EC 2.5.1.3). Catalysed by thiamine-phosphate pyrophosphorylase: thiE (LWP59_35885).
(9) Thiamin monophosphate => Thiamin diphosphate. ATP + Thiamin monophosphate <=> ADP + Thiamin diphosphate (R00617, EC 2.7.4.16). Catalysed by thiamine-monophosphate kinase: LWP59_07795.

NAD biosynthesis, tryptophan => quinolinate => NAD (module M00912, partly present)
(1) L-Tryptophan => L-Formylkynurenine. L-Tryptophan + Oxygen <=> L-Formylkynurenine (R00678, EC 1.13.11.11). Catalysed by tryptophan 2,3-dioxygenase: LWP59_31650.
(2) L-Formylkynurenine => L-Kynurenine. Reaction R01959. No gene is listed for this step.
(3) L-Kynurenine => 3-Hydroxy-L-kynurenine. Reaction R01960. No gene is listed for this step.
(4) 3-Hydroxy-L-kynurenine => 3-Hydroxyanthranilate. 3-Hydroxy-L-kynurenine + H2O <=> 3-Hydroxyanthranilate + L-Alanine (R02668, EC 3.7.1.3). Catalysed by kynureninase: kynU (LWP59_32545).
(5) 3-Hydroxyanthranilate => 2-Amino-3-carboxymuconate semialdehyde. Reaction R02665. No gene is listed for this step.
(6) 2-Amino-3-carboxymuconate semialdehyde => Quinolinate. Quinolinate + H2O <=> 2-Amino-3-carboxymuconate semialdehyde (R04293). Non-enzymatic.
(7) Quinolinate => Nicotinate D-ribonucleotide. Reaction R03348 (nadC), as in step 3 of module M00115.
(8) Nicotinate D-ribonucleotide => Deamino-NAD+. Reaction R03005 (nadD), as in step 4 of module M00115.
(9) Deamino-NAD+ => NAD+. Reaction R00257 (LWP59_05195), as in step 5 of module M00115.

C1-unit interconversion, prokaryotes (module M00140, partly present)
(1) Tetrahydrofolate => 5,10-Methylenetetrahydrofolate. 5,10-Methylenetetrahydrofolate + Glycine + H2O <=> Tetrahydrofolate + L-Serine (R00945, EC 2.1.2.1). Catalysed by glycine hydroxymethyltransferase: LWP59_25065, LWP59_36395.
(2) 5,10-Methylenetetrahydrofolate <=> 5,10-Methenyltetrahydrofolate. 5,10-Methylenetetrahydrofolate + NADP+ <=> 5,10-Methenyltetrahydrofolate + NADPH (R01220, EC 1.5.1.5). Catalysed by methylenetetrahydrofolate dehydrogenase (NADP+) / methenyltetrahydrofolate cyclohydrolase: LWP59_03690.
(3) 5,10-Methenyltetrahydrofolate <=> 10-Formyltetrahydrofolate. 5,10-Methenyltetrahydrofolate + H2O <=> 10-Formyltetrahydrofolate + H+ (R01655, EC 3.5.4.9). Catalysed by methylenetetrahydrofolate dehydrogenase (NADP+) / methenyltetrahydrofolate cyclohydrolase: LWP59_03690.
(4) 10-Formyltetrahydrofolate => Tetrahydrofolate. Reaction R00943. No gene is listed for this step.

Further reactions
Cobalt-sirohydrochlorin => Cobalt-factor III. Cobalt-sirohydrochlorin + S-Adenosyl-L-methionine <=> Cobalt-factor III + S-Adenosyl-L-homocysteine (R05808, EC 2.1.1.151). Catalysed by precorrin-2 C20-methyltransferase / precorrin-3B C17-methyltransferase: LWP59_31870.
Cobalt-precorrin 4 => Cobalt-precorrin 5A. Cobalt-precorrin 4 + S-Adenosyl-L-methionine <=> Cobalt-precorrin 5A + S-Adenosyl-L-homocysteine (R05810, EC 2.1.1.271). Catalysed by precorrin-4/cobalt-precorrin-4 C11-methyltransferase: cobM.
Cobalt-precorrin 5B => Cobalt-precorrin 6. Cobalt-precorrin 5B + S-Adenosyl-L-methionine <=> Cobalt-precorrin 6 + S-Adenosyl-L-homocysteine (R07773, EC 2.1.1.195). Catalysed by cobalt-precorrin-5B (C1)-methyltransferase: LWP59_31845.
Cobalt-precorrin 6 => Cobalt-dihydro-precorrin 6. Cobalt-precorrin 6 + NADH + H+ <=> Cobalt-dihydro-precorrin 6 + NAD+ (R05812, EC 1.3.1.106). Catalysed by precorrin-6A/cobalt-precorrin-6A reductase: LWP59_31850.
Cobalt-dihydro-precorrin 6 => Cobalt-precorrin 7. Cobalt-dihydro-precorrin 6 + S-Adenosyl-L-methionine <=> Cobalt-precorrin 7 + S-Adenosyl-L-homocysteine + CO2 (R07774, EC 2.1.1.196). Catalysed by precorrin-6B C5,15-methyltransferase / cobalt-precorrin-6B C5,C15-methyltransferase: cbiE.
Cobalt-precorrin 7 => Cobalt-precorrin 8. Cobalt-precorrin 7 + S-Adenosyl-L-methionine <=> Cobalt-precorrin 8 + S-Adenosyl-L-homocysteine (R07775, EC 2.1.1.289). Catalysed by precorrin-6B C5,15-methyltransferase / cobalt-precorrin-6B C5,C15-methyltransferase: cbiE.
Cobalt-precorrin 8 <=> Cobyrinate (R05814, EC 5.4.99.60). Catalysed by precorrin-8X/cobalt-precorrin-8 methylmutase: LWP59_31875.
Cobyrinate => Cob(II)yrinate a,c diamide. Cobyrinate + 2 L-Glutamine + 2 ATP + 2 H2O <=> Cob(II)yrinate a,c diamide + 2 L-Glutamate + 2 ADP + 2 Orthophosphate (R05815, EC 6.3.5.11). Catalysed by cobyrinic acid a,c-diamide synthase: LWP59_31810.
Malonyl-[acp] methyl ester => 3-Ketoglutaryl-[acp] methyl ester. Malonyl-[acp] methyl ester + Malonyl-[acyl-carrier protein] <=> 3-Ketoglutaryl-[acp] methyl ester + CO2 + Acyl-carrier protein (R10115, EC 2.3.1.179). Catalysed by 3-oxoacyl-[acyl-carrier-protein] synthase II: fabF (LWP59_24525), LWP59_31085, LWP59_36955.
3-Ketoglutaryl-[acp] methyl ester => 3-Hydroxyglutaryl-[acp] methyl ester. 3-Ketoglutaryl-[acp] methyl ester + NADPH + H+ <=> 3-Hydroxyglutaryl-[acp] methyl ester + NADP+ (R10116, EC 1.1.1.100). Catalysed by 3-oxoacyl-[acyl-carrier protein] reductase: LWP59_01840, LWP59_09065, LWP59_10460, LWP59_12295, LWP59_12795, LWP59_13110, LWP59_14520, LWP59_15085, fabG (LWP59_20710), LWP59_22050, LWP59_22070, LWP59_23955, LWP59_24505, LWP59_27060, LWP59_27710, LWP59_39810.
Glutaryl-[acp] methyl ester => 3-Ketopimeloyl-[acp] methyl ester. Glutaryl-[acp] methyl ester + Malonyl-[acyl-carrier protein] <=> 3-Ketopimeloyl-[acp] methyl ester + CO2 + Acyl-carrier protein (R10119, EC 2.3.1.179). Catalysed by 3-oxoacyl-[acyl-carrier-protein] synthase II: fabF, LWP59_31085, LWP59_36955.
3-Ketopimeloyl-[acp] methyl ester => 3-Hydroxypimeloyl-[acp] methyl ester. 3-Ketopimeloyl-[acp] methyl ester + NADPH + H+ <=> 3-Hydroxypimeloyl-[acp] methyl ester + NADP+ (R10120, EC 1.1.1.100). Catalysed by 3-oxoacyl-[acyl-carrier protein] reductase: LWP59_01840, LWP59_09065, LWP59_10460, LWP59_12295, LWP59_12795, LWP59_13110, LWP59_14520, LWP59_15085, fabG, LWP59_22050, LWP59_22070, LWP59_23955, LWP59_24505, LWP59_27060, LWP59_27710, LWP59_39810.
4-Hydroxy-3-polyprenylbenzoate => 2-Polyprenylphenol. 2-Polyprenylphenol + CO2 <=> 4-Hydroxy-3-polyprenylbenzoate (R04985, EC 4.1.1.98). Catalysed by flavin prenyltransferase: LWP59_09905, LWP59_14710, LWP59_17410, LWP59_31965.
2-Methoxy-6-all-trans-polyprenyl-1,4-benzoquinol => 5-Methoxy-2-methyl-3-(all-trans-polyprenyl)benzene-1,4-diol. S-Adenosyl-L-methionine + 2-Methoxy-6-all-trans-polyprenyl-1,4-benzoquinol <=> S-Adenosyl-L-homocysteine + 5-Methoxy-2-methyl-3-(all-trans-polyprenyl)benzene-1,4-diol (R09737, EC 2.1.1.201). Catalysed by demethylmenaquinone methyltransferase / 2-methoxy-6-polyprenyl-1,4-benzoquinol methylase: LWP59_02305.
D-Fructose 6-phosphate => D-Mannose 6-phosphate. D-Mannose 6-phosphate <=> D-Fructose 6-phosphate (R00772, EC 5.3.1.8). Catalysed by mannose-6-phosphate isomerase: LWP59_32155, manA (LWP59_33285).
D-Mannose 1-phosphate => GDP-mannose. GTP + D-Mannose 1-phosphate <=> Diphosphate + GDP-mannose (R00885, EC 2.7.7.13). Catalysed by mannose-1-phosphate guanylyltransferase: LWP59_04450.
7,8-Dihydroneopterin => 6-(Hydroxymethyl)-7,8-dihydropterin. 7,8-Dihydroneopterin <=> Glycolaldehyde + 6-(Hydroxymethyl)-7,8-dihydropterin (R03504, EC 4.1.2.25). Catalysed by 7,8-dihydroneopterin aldolase/epimerase/oxygenase: folB (LWP59_36325).
6-(Hydroxymethyl)-7,8-dihydropterin => Dihydropteroate. 6-(Hydroxymethyl)-7,8-dihydropterin + 4-Aminobenzoate <=> Dihydropteroate + H2O (R03066, EC 2.5.1.15). Catalysed by dihydropteroate synthase: folP (LWP59_36330).
6-Hydroxymethyl-7,8-dihydropterin diphosphate => Dihydropteroate. 6-Hydroxymethyl-7,8-dihydropterin diphosphate + 4-Aminobenzoate <=> Diphosphate + Dihydropteroate (R03067, EC 2.5.1.15). Catalysed by dihydropteroate synthase: folP.
Dihydropteroate => Dihydrofolate. ATP + Dihydropteroate + L-Glutamate <=> ADP + Orthophosphate + Dihydrofolate (R02237, EC 6.3.2.12, 6.3.2.17). Catalysed by dihydrofolate synthase / folylpolyglutamate synthase: LWP59_09125.
D-Glucose 1-phosphate => UDP-glucose. UTP + D-Glucose 1-phosphate <=> Diphosphate + UDP-glucose (R00289, EC 2.7.7.9). Catalysed by UTP--glucose-1-phosphate uridylyltransferase: LWP59_34805.
UDP-glucose => UDP-glucuronate. UDP-glucose + H2O + 2 NAD+ <=> UDP-glucuronate + 2 NADH + 2 H+ (R00286, EC 1.1.1.22). Catalysed by UDPglucose 6-dehydrogenase: LWP59_00370.
2-Oxo-3-hydroxy-4-phosphobutanoate <=> O-Phospho-4-hydroxy-L-threonine. O-Phospho-4-hydroxy-L-threonine + 2-Oxoglutarate <=> 2-Oxo-3-hydroxy-4-phosphobutanoate + L-Glutamate (R05085, EC 2.6.1.52). Catalysed by phosphoserine aminotransferase: serC (LWP59_35435).
Pyridoxine phosphate => Pyridoxal phosphate. Pyridoxine phosphate + Oxygen <=> Hydrogen peroxide + Pyridoxal phosphate (R00278, EC 1.4.3.5). Catalysed by pyridoxamine 5'-phosphate oxidase: pdxH (LWP59_35390).
(2S)-2-Phospholactate => (2S)-Lactyl-2-diphospho-5'-guanosine. (2S)-2-Phospholactate + GTP <=> (2S)-Lactyl-2-diphospho-5'-guanosine + Diphosphate (R09397, EC 2.7.7.68). Catalysed by 2-phospho-L-lactate/phosphoenolpyruvate guanylyltransferase: cofC (LWP59_07750).
(2S)-Lactyl-2-diphospho-5'-guanosine + 7,8-Didemethyl-8-hydroxy-5-deazariboflavin => Coenzyme F420-0. 7,8-Didemethyl-8-hydroxy-5-deazariboflavin + (2S)-Lactyl-2-diphospho-5'-guanosine <=> Coenzyme F420-0 + GMP (R09398, EC 2.7.8.28). Catalysed by LPPG:FO 2-phospho-L-lactate transferase: cofD (LWP59_04475).
Phosphoenolpyruvate => (2R)-O-Phospho-3-sulfolactate. (2R)-O-Phospho-3-sulfolactate <=> Sulfite + Phosphoenolpyruvate (R07476, EC 4.4.1.19). Catalysed by phosphosulfolactate synthase: LWP59_21930.
GTP => (8S)-3',8-Cyclo-7,8-dihydroguanosine 5'-triphosphate. GTP + S-Adenosyl-L-methionine + Reduced acceptor <=> (8S)-3',8-Cyclo-7,8-dihydroguanosine 5'-triphosphate + 5'-Deoxyadenosine + L-Methionine + Acceptor (R09394, EC 4.1.99.22). Catalysed by GTP 3',8-cyclase: moaA (LWP59_35610).
(8S)-3',8-Cyclo-7,8-dihydroguanosine 5'-triphosphate => Precursor Z. (8S)-3',8-Cyclo-7,8-dihydroguanosine 5'-triphosphate + H2O <=> Precursor Z + Diphosphate (R11372, EC 4.6.1.17). Catalysed by cyclic pyranopterin monophosphate synthase: moaC (LWP59_35630).
Adenylated molybdopterin => Molybdoenzyme molybdenum cofactor. Adenylated molybdopterin + Molybdate <=> Molybdoenzyme molybdenum cofactor + AMP + H2O (R09735, EC 2.10.1.1). Catalysed by molybdopterin molybdotransferase: LWP59_34800, LWP59_35795.
3-Aminopropanal => beta-Alanine. 3-Aminopropanal + NAD+ + H2O <=> beta-Alanine + NADH + H+ (R00904, EC 1.2.1.3). Catalysed by aldehyde dehydrogenase (NAD+): LWP59_03970, LWP59_05860, LWP59_13095, LWP59_13525, LWP59_16635, LWP59_17330, LWP59_19670, LWP59_24075, LWP59_25425, LWP59_25775, LWP59_29845, LWP59_38530.
8-Amino-7-(carboxyamino)nonanoate => Dethiobiotin. 8-Amino-7-(carboxyamino)nonanoate + ATP <=> Dethiobiotin + ADP + Orthophosphate (R12934, EC 6.3.3.3). Catalysed by dethiobiotin synthetase: bioD.
L-Glutamate => gamma-L-Glutamyl-L-cysteine. ATP + L-Glutamate + L-Cysteine <=> ADP + Orthophosphate + gamma-L-Glutamyl-L-cysteine (R00894, EC 6.3.2.2). Catalysed by glutamate---cysteine ligase: LWP59_14985.
D-Ribose 5-phosphate + D-Glyceraldehyde 3-phosphate + L-Glutamine => Pyridoxal phosphate. D-Ribose 5-phosphate + D-Glyceraldehyde 3-phosphate + L-Glutamine <=> Pyridoxal phosphate + L-Glutamate + 3 H2O + Orthophosphate (R10089, EC 4.3.3.6). Catalysed by pyridoxal 5'-phosphate synthase pdxS subunit: pdxS (LWP59_14205); pyridoxal 5'-phosphate synthase pdxT subunit: pdxT (LWP59_14210).
(R)-2-Hydroxybutane-1,2,4-tricarboxylate <=> Homoisocitrate (R09720, EC 4.2.1.114). Catalysed by methanogen homoaconitase large subunit: LWP59_12505.
(R)-(Homo)2-citrate <=> (-)-threo-Iso(homo)2-citrate (R10391, EC 4.2.1.114). Catalysed by methanogen homoaconitase large subunit: LWP59_12505.
(R)-(Homo)3-citrate <=> (-)-threo-Iso(homo)3-citrate (R10394, EC 4.2.1.114). Catalysed by methanogen homoaconitase large subunit: LWP59_12505.
7,8-Dihydroneopterin 3'-triphosphate => 7,8-Dihydroneopterin. 7,8-Dihydroneopterin 3'-triphosphate + 3 H2O <=> 7,8-Dihydroneopterin + 3 Orthophosphate (R04620, EC 3.1.3.1). Catalysed by alkaline phosphatase D: LWP59_19480.
Chorismate => 4-Amino-4-deoxychorismate. Chorismate + L-Glutamine <=> 4-Amino-4-deoxychorismate + L-Glutamate (R01716, EC 2.6.1.85). Catalysed by para-aminobenzoate synthetase component II: LWP59_00130; para-aminobenzoate synthetase component I: LWP59_34270.
4-Amino-4-deoxychorismate => 4-Aminobenzoate. 4-Amino-4-deoxychorismate <=> 4-Aminobenzoate + Pyruvate (R05553, EC 4.1.3.38). Catalysed by 4-amino-4-deoxychorismate lyase: LWP59_39615.
Phylloquinone => Phylloquinol. Phylloquinone + NADH + H+ <=> Phylloquinol + NAD+ (R03816, EC 1.6.5.2). Catalysed by NAD(P)H dehydrogenase (quinone): LWP59_36975; NAD(P)H dehydrogenase (quinone): wrbA (LWP59_11080); NAD(P)H dehydrogenase (quinone): LWP59_25135, LWP59_29070.
Heme => Heme O. Heme + H2O + trans,trans-Farnesyl diphosphate <=> Heme O + Diphosphate (R07411, EC 2.5.1.141). Catalysed by heme o synthase: LWP59_21085.
Heme O => Heme A. Heme O + H2O + 2 Acceptor <=> Heme A + 2 Reduced acceptor (R07412, EC 1.17.99.9). Catalysed by heme a synthase: LWP59_20995.
4-Methyl-5-(2-phosphooxyethyl)thiazole + 4-Amino-5-hydroxymethyl-2-methylpyrimidine diphosphate => Thiamin monophosphate. 4-Amino-5-hydroxymethyl-2-methylpyrimidine diphosphate + 4-Methyl-5-(2-phosphooxyethyl)thiazole <=> Diphosphate + Thiamin monophosphate (R03223, EC 2.5.1.3). Catalysed by thiamine-phosphate pyrophosphorylase: thiE.
Menaquinone => Menaquinol. Menaquinone + H+ + NADH <=> Menaquinol + NAD+ (R02964, EC 1.6.5.2). Catalysed by NAD(P)H dehydrogenase (quinone): LWP59_36975; NAD(P)H dehydrogenase (quinone): wrbA; NAD(P)H dehydrogenase (quinone): LWP59_25135, LWP59_29070.
NAD+ => NADP+. ATP + NAD+ <=> ADP + NADP+ (R00104, EC 2.7.1.23). Catalysed by NAD+ kinase: LWP59_06460, LWP59_12025, LWP59_32205.
Tetrahydrofolate <=> THF-L-glutamate. ATP + Tetrahydrofolate + L-Glutamate <=> ADP + Orthophosphate + THF-L-glutamate (R00942, EC 6.3.2.17). Catalysed by dihydrofolate synthase / folylpolyglutamate synthase: LWP59_09125.
4-Amino-5-hydroxymethyl-2-methylpyrimidine => 4-Amino-2-methyl-5-(phosphooxymethyl)pyrimidine. ATP + 4-Amino-5-hydroxymethyl-2-methylpyrimidine <=> ADP + 4-Amino-2-methyl-5-(phosphooxymethyl)pyrimidine (R03471, EC 2.7.1.49). Catalysed by hydroxymethylpyrimidine/phosphomethylpyrimidine kinase: thiD.
Enzyme N6-(dihydrolipoyl)lysine <=> Enzyme N6-(lipoyl)lysine. Enzyme N6-(dihydrolipoyl)lysine + NAD+ <=> Enzyme N6-(lipoyl)lysine + NADH + H+ (R07618, EC 1.8.1.4). Catalysed by dihydrolipoyl dehydrogenase: lpdA (LWP59_30815), lpdA (LWP59_31330).
L-Methionine => S-Adenosyl-L-methionine. Orthophosphate + Diphosphate + S-Adenosyl-L-methionine <=> ATP + L-Methionine + H2O (R00177, EC 2.5.1.6). Catalysed by S-adenosylmethionine synthetase: metK (LWP59_01500), metK (LWP59_21295).
Nicotinamide => Nicotinate. Nicotinamide + H2O <=> Nicotinate + Ammonia (R01268, EC 3.5.1.19). Catalysed by nicotinamidase/pyrazinamidase: LWP59_06875.
Nicotinate => Nicotinate D-ribonucleotide. Nicotinate D-ribonucleotide + Diphosphate + ADP + Orthophosphate <=> Nicotinate + 5-Phospho-alpha-D-ribose 1-diphosphate + ATP + H2O + H+ (R01724, EC 6.3.4.21). Catalysed by nicotinate phosphoribosyltransferase: LWP59_06880, LWP59_15555.
Cob(I)alamin => Cobamide coenzyme. ATP + Cob(I)alamin <=> Triphosphate + Cobamide coenzyme (R01492, EC 2.5.1.17). Catalysed by cob(I)alamin adenosyltransferase: LWP59_06650, LWP59_23685; cob(I)alamin adenosyltransferase: cobO.
L-Cysteine => [Enzyme]-S-sulfanylcysteine. [Enzyme]-cysteine + L-Cysteine <=> [Enzyme]-S-sulfanylcysteine + L-Alanine (R07460, EC 2.8.1.7). Catalysed by cysteine desulfurase: LWP59_07205, LWP59_22635.
Reduced FMN => Dimethylbenzimidazole. Reduced FMN + Oxygen <=> Dimethylbenzimidazole + D-Erythrose 4-phosphate + H2O (R09083, EC 1.13.11.79). Catalysed by 5,6-dimethylbenzimidazole synthase: bluB (LWP59_31855).
THF-polyglutamate <=> THF-polyglutamate. ATP + THF-polyglutamate(n) + L-Glutamate <=> ADP + Orthophosphate + THF-polyglutamate(n+1) (R04241, EC 6.3.2.17). Catalysed by dihydrofolate synthase / folylpolyglutamate synthase: LWP59_09125.

Other genes on the map
folK (LWP59_36320): 2-amino-4-hydroxy-6-hydroxymethyldihydropteridine diphosphokinase [K00950; EC 2.7.6.3]

Modules complete in this genome
Adenine ribonucleotide biosynthesis, IMP => ADP,ATP (M00049)
Pyrimidine ribonucleotide biosynthesis, UMP => UDP/UTP,CDP/CTP (M00052)
NAD biosynthesis, aspartate => quinolinate => NAD (M00115)
Pantothenate biosynthesis, valine/L-aspartate => pantothenate (M00119)
Coenzyme A biosynthesis, pantothenate => CoA (M00120)
Cobalamin biosynthesis, cobyrinate a,c-diamide => cobalamin (M00122)
Biotin biosynthesis, pimeloyl-ACP/CoA => biotin (M00123)
Siroheme biosynthesis, glutamyl-tRNA => siroheme (M00846)
Lipoic acid biosynthesis, plants and bacteria, octanoyl-ACP => dihydrolipoyl-E2/H (M00881)
Heme biosynthesis, bacteria, glutamyl-tRNA => coproporphyrin III => heme (M00926)
Pyridoxal phosphate biosynthesis, R5P + glyceraldehyde-3P + glutamine => pyridoxal-P (M00916)
